Porphyrin and chlorophyll metabolism in Streptococcus sp. A12
Subsystem of 1759399.3 (emmamglass/PATHGENN), a genome-scale metabolic model of Streptococcus sp. A12. It holds 9 reactions and 13 genes.
The model file names no subsystems; reactions are grouped by the subsystem or pathway that their identifiers have in BiGG, VMH, KEGG or MetaCyc, so a group may be only a fragment of its pathway.
The model names genes by KEGG entries, such as fpr:FP2_02770. These are probably homologs, not this organism's own genes.

1. S-Adenosyl-L-Methionine:Cobalt-Precorrin-5B (C1)-Methyltransferase, EC 2.1.1.195
   S-Adenosyl-L-methionine + Cobalt-precorrin 5B <-> S-Adenosyl-homocysteine + Cobalt-precorrin 6 + H+  (cytosol)
   Genes: fpr:FP2_02770 or fpa:FPR_29210 or pth:PTH_0951

2. Uroporphyrinogen Methyltransferase, EC 2.1.1.107
   2 S-Adenosyl-L-methionine + UroporphyrinogenIII <-> Precorrin 2 + 2 S-Adenosyl-homocysteine + H+  (cytosol)
   Genes: tvu:AB849_013105

3. Hydroxymethylbilane hydro-lyase(cyclizing), EC 4.2.1.75
   Hydroxymethylbilane <-> UroporphyrinogenIII + H2O  (cytosol)
   Genes: tvu:AB849_013105

4. adenosylcobyric acid synthase (glutamine-hydrolysing), EC 6.3.5.10
   Adenosyl cobyrinate diamide + 4 H2O + 4 ATP + 4 L-Glutamine <-> Adenosylcobyric acid + 4 ADP + 4 Phosphate + 4 L-Glutamate + 4 H+  (cytosol)
   Genes: mru:mru_1638

5. Coproporphyrinogen-Iii:S-Adenosyl-L-Methionine Oxidoreductase(Decarboxylating), EC 1.3.98.3, 1.3.99.22
   CoproporphyrinogenIII + 2 S-Adenosyl-L-methionine <-> ProtoporphyrinogenIX + 2 5'-Deoxyadenosine + 2 CO2 + 2 L-Methionine  (cytosol)
   Genes: csr:Cspa_c34350 or bwh:A9C19_05950

6. Anaerobic Cobalt Chelatase, EC 4.99.1.3
   Co2+ + Sirohydrochlorin <-> Cobalt-precorrin 2 + 2 H+  (cytosol)
   Genes: kal:KALB_1452

7. CobT, EC 2.4.2.21
   Dimethylbenzimidazole + Nicotinate ribonucleotide <-> alpha-Ribazole 5'-phosphate + H+ + Niacin  (cytosol)
   Genes: bpsa:BBU_1201 or bpl:BURPS1106A_1037

8. alpha-ribazole 5-phosphate phosphatase, EC 3.1.3.73
   H2O + alpha-Ribazole 5'-phosphate -> alpha-Ribazole + Phosphate  (cytosol)
   Genes: bpro:PMF13cell1_03450 or thep:DYI95_010310

9. FCLT, EC 4.99.1.1
   Protoporphyrin + Fe2+ <-> Heme + 2 H+  (cytosol)
   Genes: stra:ATM98_01650